P1_A7 (Mvgnu/glyclact): ATP-driven transport
Organism: an organism or community that the file does not name
11 reactions and 12 genes.
The model file names no subsystems; reactions are grouped by the subsystem or pathway that their identifiers have in BiGG, VMH, KEGG or MetaCyc, so a group may be only a fragment of its pathway.

- L-Arginine [extracellular space] + ATP [cytosol] + H2O [cytosol] -> ADP [cytosol] + L-Arginine [cytosol] + H+ [cytosol] + Phosphate [cytosol]. L-arginine transport via ABC system (EC 3.6.3.21), encoded by KGOJKEHJ_01992 or KGOJKEHJ_04480 or (KGOJKEHJ_02264 and KGOJKEHJ_04642).
- L-Asparagine [extracellular space] + ATP [cytosol] + H2O [cytosol] -> ADP [cytosol] + L-Asparagine [cytosol] + H+ [cytosol] + Phosphate [cytosol]. L-asparagine transport via ABC system, encoded by KGOJKEHJ_01992 or KGOJKEHJ_04480.
- ATP [cytosol] + Glycine [extracellular space] + H2O [cytosol] -> ADP [cytosol] + Glycine [cytosol] + H+ [cytosol] + Phosphate [cytosol]. Glycine transport via ABC system, encoded by KGOJKEHJ_01992 or KGOJKEHJ_04480.
- ATP [cytosol] + H2O [cytosol] + L-Lysine [extracellular space] -> ADP [cytosol] + H+ [cytosol] + L-Lysine [cytosol] + Phosphate [cytosol]. L-lysine transport via ABC system (EC 3.6.3.21), encoded by KGOJKEHJ_01992 or KGOJKEHJ_02267 or KGOJKEHJ_04480.
- ATP [cytosol] + H2O [cytosol] + Sodium [extracellular space] -> ADP [cytosol] + H+ [cytosol] + Sodium [cytosol] + Phosphate [cytosol]. NAabc, encoded by KGOJKEHJ_02601.
- ATP [cytosol] + H2O [cytosol] + Nitrate [extracellular space] -> ADP [cytosol] + H+ [cytosol] + Nitrate [cytosol] + Phosphate [cytosol]. NO3abc, encoded by KGOJKEHJ_00735 and KGOJKEHJ_00736 and KGOJKEHJ_00737.
- ATP [cytosol] + H2O [cytosol] + L-Phenylalanine [extracellular space] -> ADP [cytosol] + H+ [cytosol] + L-Phenylalanine [cytosol] + Phosphate [cytosol]. PHEabc, encoded by KGOJKEHJ_01992 or KGOJKEHJ_04480.
- ATP [cytosol] + H2O [cytosol] + L-Serine [extracellular space] -> ADP [cytosol] + H+ [cytosol] + Phosphate [cytosol] + L-Serine [cytosol]. L-serine transport via ABC system, encoded by KGOJKEHJ_01992 or KGOJKEHJ_04480.
- ATP [cytosol] + H2O [cytosol] + L-Threonine [extracellular space] -> ADP [cytosol] + H+ [cytosol] + Phosphate [cytosol] + L-Threonine [cytosol]. L-threonine transport via ABC system, encoded by KGOJKEHJ_01992 or KGOJKEHJ_04480 or (KGOJKEHJ_00160 and KGOJKEHJ_00162 and KGOJKEHJ_00163).
- ATP [cytosol] + H2O [cytosol] + L-Tryptophan [extracellular space] -> ADP [cytosol] + H+ [cytosol] + Phosphate [cytosol] + L-Tryptophan [cytosol]. TRPabc, encoded by KGOJKEHJ_01992 or KGOJKEHJ_04480.
- ATP [cytosol] + H2O [cytosol] + L-Tyrosine [extracellular space] -> ADP [cytosol] + H+ [cytosol] + Phosphate [cytosol] + L-Tyrosine [cytosol]. TYRabc, encoded by KGOJKEHJ_01992 or KGOJKEHJ_04480.